Lactobacillus parabuchneri strain FAM23281 (Tjmoutinho/Lactobacillus): Anthocyanin biosynthesis
Organism: Lentilactobacillus parabuchneri
6 reactions and 1 gene.
The model file names no subsystems; reactions are grouped by the subsystem or pathway that their identifiers have in BiGG, VMH, KEGG or MetaCyc, so a group may be only a fragment of its pathway.

1. hydroxycinnamoyl-CoA:anthocyanidin 3,5-diglucoside 5-O-glucoside-6'''-O-hydroxycinnamoyltransferase, EC 2.3.1.153
   4-Coumaroyl-CoA + Pelargonin ⇌ CoA + Pelargonidin 3-O-beta-D-glucoside 5-O-(6-coumaroyl-beta-D-glucoside)  (cytosol)
   Genes: 152331__SBML_DOT!SBML_DOT__peg_._1743

2. hydroxycinnamoyl-CoA:anthocyanidin 3,5-diglucoside 5-O-glucoside-6'''-O-hydroxycinnamoyltransferase, EC 2.3.1.153
   Caffeoyl-CoA + Cyanin ⇌ CoA + Cyanidin 3-glucoside 5-caffeoylglucoside  (cytosol)
   Genes: 152331__SBML_DOT!SBML_DOT__peg_._1743

3. hydroxycinnamoyl-CoA:anthocyanidin 3,5-diglucoside 5-O-glucoside-6'''-O-hydroxycinnamoyltransferase, EC 2.3.1.153
   Caffeoyl-CoA + Delphin ⇌ CoA + Delphinidin 3-glucoside 5-caffoyl-glucoside  (cytosol)
   Genes: 152331__SBML_DOT!SBML_DOT__peg_._1743

4. hydroxycinnamoyl-CoA:anthocyanidin 3,5-diglucoside 5-O-glucoside-6'''-O-hydroxycinnamoyltransferase, EC 2.3.1.153
   4-Coumaroyl-CoA + Delphin ⇌ CoA + Delphinidin 3-O-beta-D-glucoside 5-O-(6-coumaroyl-beta-D-glucoside)  (cytosol)
   Genes: 152331__SBML_DOT!SBML_DOT__peg_._1743

5. hydroxycinnamoyl-CoA:anthocyanidin 3,5-diglucoside 5-O-glucoside-6'''-O-hydroxycinnamoyltransferase, EC 2.3.1.153
   Caffeoyl-CoA + Pelargonin ⇌ CoA + Pelargonidin 3-glucoside 5-caffeoylglucoside  (cytosol)
   Genes: 152331__SBML_DOT!SBML_DOT__peg_._1743

6. hydroxycinnamoyl-CoA:anthocyanidin 3,5-diglucoside 5-O-glucoside-6'''-O-hydroxycinnamoyltransferase, EC 2.3.1.153
   4-Coumaroyl-CoA + Cyanin ⇌ CoA + Cyanidin 3-O-beta-D-glucoside 5-O-(6-coumaroyl-beta-D-glucoside)  (cytosol)
   Genes: 152331__SBML_DOT!SBML_DOT__peg_._1743